AGORA2 Escherichia coli H489: Pyrimidine synthesis
Organism: Escherichia coli H489
23 reactions and 22 genes.

- 2 ATP + L-glutamine + H2O + Bicarbonate → 2 ADP + Carbamoyl phosphate + L-glutamate + 2 H+ + phosphate in the cytosol. Carbamoyl-Phosphate Synthase (Glutamine-Hydrolysing) (EC 6.3.5.5), encoded by 656404.3.3546_4.peg or 656404.3.3547_1.peg.
- L-aspartate + Carbamoyl phosphate → N-Carbamoyl-L-aspartate + H+ + phosphate in the cytosol. aspartate carbamoyltransferase (EC 2.1.3.2), encoded by 656404.3.3366_5.peg.
- (S)-dihydroorotate + H2O ⇌ N-Carbamoyl-L-aspartate + H+ in the cytosol. Dihydroorotase (EC 3.5.2.3), encoded by 656404.3.824_6.peg.
- ATP + L-glutamine + H2O + UTP → ADP + CTP + L-glutamate + 2 H+ + phosphate in the cytosol. CTP Synthase (Glutamine) (EC 6.3.4.2), encoded by 656404.3.2950_19.peg.
- (S)-dihydroorotate + Ubiquinone-8 → Orotate + Ubiquinol-8 in the cytosol. dihydoorotic acid dehydrogenase (quinone8) (EC 1.3.5.2), encoded by 656404.3.712_12.peg.
- Orotate + 5-Phospho-alpha-D-ribose 1-diphosphate → Orotidine 5-phosphate + Diphosphate in the cytosol. Orotidine-5-phosphate pyrophosphate phosphoribosyltransferase (EC 2.4.2.10), encoded by 656404.3.3770_13.peg.
- H+ + Orotidine 5-phosphate → CO2 + UMP in the cytosol. Orotidine-5-Phosphate Decarboxylase (EC 4.1.1.23), encoded by 656404.3.1081_14.peg.
- (S)-dihydroorotate + Menaquinone 8 → Menaquinol 8 + Orotate in the cytosol. dihydroorotic acid (menaquinone-8) (EC 1.3.5.2), encoded by 656404.3.712_12.peg.
- ATP + Uridine → ADP + H+ + UMP in the cytosol. Uridine Kinase (ATP:Uridine) (EC 2.7.1.213, 2.7.1.48), encoded by ERGG_RS13875 or WP_001295424.1 or (ERGG_RS08880 or WP_000808378.1).
- Cytidine + dCTP → CMP + dCDP + H+ in the cytosol. cytidine kinase (dCTP:Cytidine) (EC 2.7.1.48), encoded by ERGG_RS13875 or (WP_000808378.1 or ERGG_RS08880).
- Cytidine + dUTP → CMP + dUDP + H+ in the cytosol. cytidine kinase (dUTP:Cytidine) (EC 2.7.1.48), encoded by ERGG_RS13875 or (ERGG_RS08880 or WP_000808378.1).
- Cytidine + dATP → CMP + dADP + H+ in the cytosol. cytidine kinase (dATP:Cytidine) (EC 2.7.1.48), encoded by ERGG_RS13875 or (WP_000808378.1 or ERGG_RS08880).
- Cytidine + dGTP → CMP + dGDP + H+ in the cytosol. cytidine kinase (dGTP:Cytidine) (EC 2.7.1.48), encoded by ERGG_RS13875 or (ERGG_RS08880 or WP_000808378.1).
- Cytidine + dTTP → CMP + dTDP + H+ in the cytosol. cytidine kinase (dTTP:Cytidine) (EC 2.7.1.48), encoded by ERGG_RS13875 or (WP_000808378.1 or ERGG_RS08880).
- GTP + Uridine → GDP + H+ + UMP in the cytosol. uridine kinase (GTP:Uridine) (EC 2.7.1.48), encoded by ERGG_RS13875 or WP_001295424.1 or (WP_000808378.1 or ERGG_RS08880).
- ITP(3-) + Uridine → H+ + IDP(3-) + UMP in the cytosol. uridine kinase (ITP:Uridine) (EC 2.7.1.48), encoded by ERGG_RS13875 or WP_001295424.1 or (ERGG_RS08880 or WP_000808378.1).
- Uridine + UTP → H+ + UDP + UMP in the cytosol. uridine kinase (UTP:Uridine) (EC 2.7.1.48), encoded by ERGG_RS13875 or (ERGG_RS08880 or WP_000808378.1).
- dCTP + Uridine → dCDP + H+ + UMP in the cytosol. uridine kinase (dCTP:Uridine) (EC 2.7.1.48), encoded by ERGG_RS13875 or (WP_000808378.1 or ERGG_RS08880).
- dUTP + Uridine → dUDP + H+ + UMP in the cytosol. uridine kinase (dUTP:Uridine) (EC 2.7.1.48), encoded by ERGG_RS13875 or (ERGG_RS08880 or WP_000808378.1).
- dATP + Uridine → dADP + H+ + UMP in the cytosol. uridine kinase (dATP:Uridine) (EC 2.7.1.48), encoded by ERGG_RS13875 or (ERGG_RS08880 or WP_000808378.1).
- dGTP + Uridine → dGDP + H+ + UMP in the cytosol. uridine kinase (dGTP:Uridine) (EC 2.7.1.48), encoded by ERGG_RS13875 or (ERGG_RS08880 or WP_000808378.1).
- dTTP + Uridine → dTDP + H+ + UMP in the cytosol. uridine kinase (dTTP:Uridine) (EC 2.7.1.48), encoded by ERGG_RS13875 or (ERGG_RS08880 or WP_000808378.1).
- alpha-D-Ribose 5-phosphate + uracil ⇌ H2O + Pseudouridine 5-phosphate in the cytosol. yUMP synthetase (EC 4.2.1.70), encoded by (ERGG_RS12475 and ERGG_RS10695) or ((WP_000079100.1 or ERGG_RS08000) and ERGG_RS18290 and ERGG_RS17525 and ERGG_RS13145 and (WP_000846343.1 or ERGG_RS18535) and ERGG_RS05840).